Triacylglycerol Degradation TG(18:0/20:1(11Z)/18:2(9Z,12Z)) (SMP0012712, PW013575)

Organism: Arabidopsis thaliana
Category: Metabolic

Description
In higher plants, the primary seed storage reserve is triacylglycerol rather than carbohydrates. Thus, triacylglycerol degradation is an important pathway from which plants obtain energy for growth. First, triacylglycerol lipase, an enzyme localized to the oil body (storage vacuole) membrane, catalyzes the conversion of a triglyceride into a 1,2-diglyceride. Second, the predicted enzyme diglyceride lipase (coloured orange in the image) is theorized to catalyze the conversion of a 1,2-diglyceride iinto a 2-acylglycerol. Third, a 2-acylglycerol is spontaneously converted into a 1-monoglyceride. Fourth, acylhydrolase catalyzes the conversion of a 1-monoglyceride into glycerol. Fifth, glycerol kinase catalyzes the conversion of glycerol into glycerol 3-phosphate. Sixth, glycerol-3-phosphate dehydrogenase (coloured dark green in the image), localized to the mitochondrial inner membrane, catalyzes the conversion of glycerol 3-phosphate into glycerone phosphate.

Reactions and transport
1. Water + TG(18:0/20:1(11Z)/18:2(9Z,12Z)) => Linoleic acid + Hydrogen Ion + DG(18:0/20:1(11Z)/0:0); catalysed by triacylglycerol lipase (SDP1); EC 3.1.1.3
2. Water + DG(18:0/20:1(11Z)/0:0) => Stearic acid + Hydrogen Ion + MG(0:0/20:1(11Z)/0:0); catalysed by diglyceride lipase (?); EC 3.1.1.34/3.1.1.79
3. MG(0:0/20:1(11Z)/0:0) => MG(20:1(11Z)/0:0/0:0); spontaneous
4. Water + MG(20:1(11Z)/0:0/0:0) => Glycerol + Hydrogen Ion + 11Z-Eicosenoic acid; catalysed by acylhydrolase (DSEL); EC 3.1.1.23
5. Glycerol + Adenosine triphosphate <=> Adenosine diphosphate + Hydrogen Ion + Glycerol 3-phosphate; catalysed by glycerol kinase (NHO1); EC 2.7.1.30
6. Transport: Glycerol 3-phosphate [Cytosol] => Glycerol 3-phosphate [Mitochondrial Inner Membrane]; transporter: glycerol 3-phosphate transporter (?)
7. Glycerol 3-phosphate + an electron-transfer quinone => Glycerone phosphate + electron-transfer quinol; catalysed by glycerol-3-phosphate dehydrogenase (SDP6); EC 1.1.5.3

Linked pathways
diacylglycerol and triacylglycerol biosynthesis via TG(18:0/20:1(11Z)/18:2(9Z,12Z))

Proteins
glycerol kinase (NHO1, Q9M8L4); acylhydrolase (DSEL, O49523); glycerol 3-phosphate transporter (?, Z0Z000); glycerol-3-phosphate dehydrogenase (SDP6, Q9SS48); diglyceride lipase (?, Z0Z000); triacylglycerol lipase (SDP1, Q9LZA6)

Metabolites
11Z-Eicosenoic acid; Adenosine diphosphate; Adenosine triphosphate; DG(18:0/20:1(11Z)/0:0); Glycerol; Glycerol 3-phosphate; Glycerone phosphate; Hydrogen Ion; Linoleic acid; MG(0:0/20:1(11Z)/0:0); MG(20:1(11Z)/0:0/0:0); Stearic acid; TG(18:0/20:1(11Z)/18:2(9Z,12Z)); Water; an electron-transfer quinone; electron-transfer quinol

References
PMID 22303259, PMID 21477884, PMID 14756771, PMID 12586344